Glutathione metabolism in an organism or community that the file does not name
Subsystem of 1496.5622.PATRIC.KEGGprot.bhi (csbl/cdifficile_diet_interactions), a genome-scale metabolic model of an organism or community that the file does not name. It holds 8 reactions and 8 genes.
The model file names no subsystems; reactions are grouped by the subsystem or pathway that their identifiers have in BiGG, VMH, KEGG or MetaCyc, so a group may be only a fragment of its pathway.
The model names genes by KEGG entries, such as cdf:CD630_15340. These are probably homologs, not this organism's own genes.

1. (5-Glutamyl)-peptide:amino-acid 5-glutamyltransferase, EC 2.3.2.2
   R-S-Glutathione + H2O <-> R-S-Cysteinylglycine + L-Glutamate  (cytosol)
   Genes: cdf:CD630_15340

2. Glutathione Gamma-Glutamylaminopeptidase, EC 2.3.2.2, 3.4.19.13
   H2O + GSH <-> L-Glutamate + Cys-Gly  (cytosol)
   Genes: cdf:CD630_15340

3. L-cysteinylglycine dipeptidase, EC 3.4.11.1, 3.4.11.2, 3.4.11.23
   Cys-Gly + H2O <-> Glycine + L-Cysteine  (cytosol)
   Genes: cdc:CD196_1162 or ise:JBKA6_1364 or fla:SY85_08705 or cdf:CD630_07080

4. Cytosol Aminopeptidase, EC 3.4.11.1, 3.4.11.2, 3.4.11.23
   R-S-Cysteinylglycine + H2O <-> R-S-Alanine + Glycine  (cytosol)
   Genes: cdc:CD196_1162 or ise:JBKA6_1364 or fla:SY85_08705 or cdf:CD630_07080

5. Glutathione:L-Amino-Acid 5-Glutamyltransferase, EC 2.3.2.2
   L-Amino acid + GSH <-> (5-L-Glutamyl)-L-amino acid + Cys-Gly  (cytosol)
   Genes: cdf:CD630_15340

6. S-adenosylmethioninamine:cadaverine 3-aminopropyltransferase, EC 2.5.1.16
   Cadaverine + S-Adenosylmethioninamine <-> Aminopropylcadaverine + H+ + 5-Methylthioadenosine  (cytosol)
   Genes: cdf:CD630_08900

7. Glutathione Reductase (Nadph), EC 1.6.4.2, 1.8.1.7
   Oxidized glutathione + NADPH + H+ <-> 2 GSH + NADP  (cytosol)
   Genes: llm:llmg_2331

8. GLUTATHIONE PEROXIDASE 6, EC 1.11.1.9
   H2O2 + 2 GSH -> 2 H2O + Oxidized glutathione  (cytosol)
   Genes: hyh:D3Y59_01250